Methylacidiphylum fumariolicum Pic - GEMv1.0.2 (asaldivar93/teaching_m_models): Purine and Pyrimidine Biosynthesis
Organism: an organism or community that the file does not name
21 reactions and 23 genes.
The model file names no subsystems; reactions are grouped by the subsystem or pathway that their identifiers have in BiGG, VMH, KEGG or MetaCyc, so a group may be only a fragment of its pathway.

1. Aspartate carbamoyltransferase, EC 2.1.3.2
   carbamoyl phosphate + L-aspartate -> N-carbamoyl-L-aspartate + H+ + phosphate  (cytosol)
   Genes: KZZ20_RS07035

2. Dihydroorotase, EC 3.5.2.3
   N-carbamoyl-L-aspartate + H+ -> (S)-dihydroorotate + H2O  (cytosol)
   Genes: KZZ20_RS07040

3. Dihydroorotic acid (menaquinone-8), EC 1.3.5.2
   menaquinone-9 [periplasm] + (S)-dihydroorotate [cytosol] -> orotate [cytosol] + menaquinol-8 [periplasm]
   Genes: KZZ20_RS00080 or KZZ20_RS09445 or KZZ20_RS04800

4. Orotate phosphoribosyltransferase, EC 2.4.2.10
   orotate + 5-phospho-alpha-D-ribose 1-diphosphate -> orotidine 5'-phosphate + diphosphate  (cytosol)
   Genes: pyrE

5. Orotidine-5'-phosphate decarboxylase, EC 4.1.1.23
   orotidine 5'-phosphate + H+ -> CO2 + UMP  (cytosol)
   Genes: pyrF

6. Glutamine phosphoribosyldiphosphate amidotransferase, EC 2.4.2.14
   L-glutamine + 5-phospho-alpha-D-ribose 1-diphosphate + H2O -> L-glutamate + diphosphate + 5-phospho-beta-D-ribosylamine  (cytosol)
   Genes: purF

7. Phosphoribosylglycinamide synthase, EC 6.3.4.13
   ATP + glycine + 5-phospho-beta-D-ribosylamine -> ADP + H+ + phosphate + N1-(5-phospho-beta-D-ribosyl)glycinamide  (cytosol)
   Genes: purD

8. Phosphoribosylglycinamide formyltransferase, EC 2.1.2.2
   10-formyl-THF mono-L-glutamate + N1-(5-phospho-beta-D-ribosyl)glycinamide <-> H+ + a tetrahydrofolate + N2-formyl-N1-(5-phospho-beta-D-ribosyl)glycinamide  (cytosol)
   Genes: purN

9. Phosphoribosylformylglycinamidine synthase, EC 6.3.5.3
   ATP + L-glutamine + H2O + N2-formyl-N1-(5-phospho-beta-D-ribosyl)glycinamide -> ADP + L-glutamate + H+ + phosphate + 2-(formamido)-N1-(5-phospho-beta-D-ribosyl)acetamidine  (cytosol)
   Genes: purQ or purL or purS

10. Phosphoribosylaminoimidazole synthase, EC 6.3.3.1
   ATP + 2-(formamido)-N1-(5-phospho-beta-D-ribosyl)acetamidine -> ADP + H+ + phosphate + 5-amino-1-(5-phospho-beta-D-ribosyl)imidazole  (cytosol)
   Genes: purM

11. Phosphoribosylaminoimidazole carboxylase, EC 6.3.4.18
   ATP + hydrogencarbonate + 5-amino-1-(5-phospho-beta-D-ribosyl)imidazole -> ADP + N5-carboxyaminoimidazole ribonucleotide + 2 H+ + phosphate  (cytosol)
   Genes: KZZ20_RS04200

12. Phosphoribosylaminoimidazole carboxylase (mutase rxn), EC 5.4.99.18
   N5-carboxyaminoimidazole ribonucleotide -> 5-amino-1-(5-phospho-D-ribosyl)imidazole-4-carboxylate  (cytosol)
   Genes: purE

13. Phosphoribosylaminoimidazolesuccinocarboxamide synthase, EC 6.3.2.6
   ATP + L-aspartate + 5-amino-1-(5-phospho-D-ribosyl)imidazole-4-carboxylate <-> ADP + 5'-phosphoribosyl-4-(N-succinocarboxamide)-5-aminoimidazole + H+ + phosphate  (cytosol)
   Genes: KZZ20_RS09240

14. Adenylosuccinate lyase, EC 4.3.2.2
   5'-phosphoribosyl-4-(N-succinocarboxamide)-5-aminoimidazole -> 5-amino-1-(5-phospho-D-ribosyl)imidazole-4-carboxamide + fumarate  (cytosol)
   Genes: purB

15. Phosphoribosylaminoimidazolecarboxamide formyltransferase, EC 2.1.2.3
   5-amino-1-(5-phospho-D-ribosyl)imidazole-4-carboxamide + 10-formyl-THF mono-L-glutamate <-> 5-formamido-1-(5-phospho-D-ribosyl)-imidazole-4-carboxamide + a tetrahydrofolate  (cytosol)
   Genes: purH

16. IMP cyclohydrolase, EC 3.5.4.10
   5-formamido-1-(5-phospho-D-ribosyl)-imidazole-4-carboxamide <-> IMP + H2O  (cytosol)
   Genes: purH

17. IMP dehydrogenase, EC 1.1.1.205
   IMP + NAD+ + H2O <-> NADH + H+ + XMP  (cytosol)
   Genes: KZZ20_RS01005

18. GMP synthase, EC 6.3.5.2
   ATP + L-glutamine + H2O + XMP -> AMP + L-glutamate + GMP + diphosphate + 2 H+  (cytosol)
   Genes: guaA

19. Adenylosuccinate synthase, EC 6.3.4.4
   GTP + IMP + L-aspartate <-> adenylo-succinate + GDP + 2 H+ + phosphate  (cytosol)
   Genes: KZZ20_RS05285

20. Adenylsuccinate lyase, EC 4.3.2.2
   adenylo-succinate <-> AMP + fumarate  (cytosol)
   Genes: purB

21. CTP synthase (glutamine), EC 6.3.4.2
   ATP + L-glutamine + UTP + H2O -> ADP + CTP + L-glutamate + 2 H+ + phosphate  (cytosol)
   Genes: KZZ20_RS02345